# 2-Oxocarboxylic acid metabolism - Serratia sarumanii
KEGG pathway ssar01210
Organism: Serratia sarumanii (Prokaryotes > Bacteria > Enterobacteria > Serratia)
Projected from a reference pathway through KEGG orthologs, so not all of it need apply to this organism.
Only part of this genome's gene assignments is listed here.
Class: Pathway map

[Valine/isoleucine biosynthesis, pyruvate => valine / 2-oxobutanoate => isoleucine (module M00019, complete in this genome)]
Step 1: Pyruvate => (S)-2-Acetolactate. (S)-2-Acetolactate + CO2 <=> 2 Pyruvate (R00226, EC 2.2.1.6). Catalysed by acetolactate synthase I/II/III large subunit: ilvB (SSARUM_000662), ilvI (SSARUM_000677), alsS (SSARUM_003421), SSARUM_003956, ilvG (SSARUM_004615); acetolactate synthase I/III small subunit: ilvN (SSARUM_000661), ilvN (SSARUM_000678); acetolactate synthase II small subunit: ilvM (SSARUM_004614).
Step 2: (S)-2-Acetolactate <=> 3-Hydroxy-3-methyl-2-oxobutanoic acid (R05071, EC 1.1.1.86). Catalysed by ketol-acid reductoisomerase: ilvC (SSARUM_004606).
Step 3: 3-Hydroxy-3-methyl-2-oxobutanoic acid => (R)-2,3-Dihydroxy-3-methylbutanoate. (R)-2,3-Dihydroxy-3-methylbutanoate + NADP+ <=> 3-Hydroxy-3-methyl-2-oxobutanoic acid + NADPH + H+ (R04440, EC 1.1.1.86). Catalysed by ketol-acid reductoisomerase: ilvC.
* Alternative to steps 2-3: (S)-2-Acetolactate => (R)-2,3-Dihydroxy-3-methylbutanoate. (R)-2,3-Dihydroxy-3-methylbutanoate + NADP+ <=> (S)-2-Acetolactate + NADPH + H+ (R04439, EC 1.1.1.86). Catalysed by ketol-acid reductoisomerase: ilvC.
Step 4: (R)-2,3-Dihydroxy-3-methylbutanoate => 3-Methyl-2-oxobutanoic acid. (R)-2,3-Dihydroxy-3-methylbutanoate <=> 3-Methyl-2-oxobutanoic acid + H2O (R04441, EC 4.2.1.9). Catalysed by dihydroxy-acid dehydratase: ilvD (SSARUM_004612).
Step 5: 3-Methyl-2-oxobutanoic acid <=> L-Valine. L-Valine + 2-Oxoglutarate <=> 3-Methyl-2-oxobutanoic acid + L-Glutamate (R01214, EC 2.6.1.42). Catalysed by branched-chain amino acid aminotransferase: SSARUM_004613.
Step 6: New starting compound: 2-Oxobutanoate => (S)-2-Aceto-2-hydroxybutanoate. Pyruvate + 2-Oxobutanoate <=> (S)-2-Aceto-2-hydroxybutanoate + CO2 (R08648, EC 2.2.1.6). Catalysed by acetolactate synthase I/II/III large subunit: ilvB, ilvI, alsS, SSARUM_003956, ilvG; acetolactate synthase I/III small subunit: ilvN; acetolactate synthase II small subunit: ilvM.
Step 7: (S)-2-Aceto-2-hydroxybutanoate <=> (R)-3-Hydroxy-3-methyl-2-oxopentanoate (R05069, EC 1.1.1.86). Catalysed by ketol-acid reductoisomerase: ilvC.
Step 8: (R)-3-Hydroxy-3-methyl-2-oxopentanoate => (R)-2,3-Dihydroxy-3-methylpentanoate. (R)-2,3-Dihydroxy-3-methylpentanoate + NADP+ <=> (R)-3-Hydroxy-3-methyl-2-oxopentanoate + NADPH + H+ (R05068, EC 1.1.1.86). Catalysed by ketol-acid reductoisomerase: ilvC.
Step 9: (R)-2,3-Dihydroxy-3-methylpentanoate => (S)-3-Methyl-2-oxopentanoic acid. (R)-2,3-Dihydroxy-3-methylpentanoate <=> (S)-3-Methyl-2-oxopentanoic acid + H2O (R05070, EC 4.2.1.9). Catalysed by dihydroxy-acid dehydratase: ilvD.
Step 10: (S)-3-Methyl-2-oxopentanoic acid <=> L-Isoleucine. L-Isoleucine + 2-Oxoglutarate <=> (S)-3-Methyl-2-oxopentanoic acid + L-Glutamate (R02199, EC 2.6.1.42). Catalysed by branched-chain amino acid aminotransferase: SSARUM_004613.

[Citrate cycle, first carbon oxidation, oxaloacetate => 2-oxoglutarate (module M00010, complete in this genome)]
Step 1: Oxaloacetate + Acetyl-CoA => Citrate. Citrate + CoA <=> Acetyl-CoA + H2O + Oxaloacetate (R00351, EC 2.3.3.1, 2.3.3.5). Catalysed by citrate synthase: SSARUM_001169; 2-methylcitrate synthase: prpC (SSARUM_001396).
Step 2: Citrate => Isocitrate. Citrate <=> cis-Aconitate + H2O (R01325, EC 4.2.1.3). Catalysed by aconitate hydratase 2 / 2-methylisocitrate dehydratase: acnB (SSARUM_004005); aconitate hydratase A / 2-methylisocitrate dehydratase: acnA (SSARUM_002579). Then: Isocitrate <=> cis-Aconitate + H2O (R01900, EC 4.2.1.3). Catalysed by aconitate hydratase 2 / 2-methylisocitrate dehydratase: acnB; aconitate hydratase A / 2-methylisocitrate dehydratase: acnA. Alternatively: Citrate <=> Isocitrate (R01324, EC 4.2.1.3). Catalysed by aconitate hydratase 2 / 2-methylisocitrate dehydratase: acnB; aconitate hydratase A / 2-methylisocitrate dehydratase: acnA.
Step 3: Isocitrate => 2-Oxoglutarate. Isocitrate + NADP+ <=> Oxalosuccinate + NADPH + H+ (R01899, EC 1.1.1.42). Catalysed by isocitrate dehydrogenase: icd (SSARUM_001968). Then: Oxalosuccinate <=> 2-Oxoglutarate + CO2 (R00268, EC 1.1.1.42). Catalysed by isocitrate dehydrogenase: icd. Alternatively: Isocitrate + NADP+ <=> 2-Oxoglutarate + CO2 + NADPH + H+ (R00267, EC 1.1.1.42). Catalysed by isocitrate dehydrogenase: icd.

[Ornithine biosynthesis, glutamate => ornithine (module M00028, complete in this genome)]
Step 1: L-Glutamate => N-Acetyl-L-glutamate. Acetyl-CoA + L-Glutamate <=> CoA + N-Acetyl-L-glutamate (R00259, EC 2.3.1.1). Catalysed by amino-acid N-acetyltransferase: argA (SSARUM_003799).
Step 2: N-Acetyl-L-glutamate => N-Acetyl-L-glutamate 5-phosphate. ATP + N-Acetyl-L-glutamate <=> ADP + N-Acetyl-L-glutamate 5-phosphate (R02649, EC 2.7.2.8). Catalysed by acetylglutamate kinase: argB (SSARUM_004640).
Step 3: N-Acetyl-L-glutamate 5-phosphate => N-Acetyl-L-glutamate 5-semialdehyde. N-Acetyl-L-glutamate 5-semialdehyde + Orthophosphate + NADP+ <=> N-Acetyl-L-glutamate 5-phosphate + NADPH + H+ (R03443, EC 1.2.1.38). Catalysed by N-acetyl-gamma-glutamyl-phosphate reductase: argC (SSARUM_004641).
Step 4: N-Acetyl-L-glutamate 5-semialdehyde => N-Acetylornithine. N-Acetylornithine + 2-Oxoglutarate <=> N-Acetyl-L-glutamate 5-semialdehyde + L-Glutamate (R02283, EC 2.6.1.11). Catalysed by acetylornithine/N-succinyldiaminopimelate aminotransferase: SSARUM_004443.
Step 5: N-Acetylornithine => L-Ornithine. N-Acetylornithine + H2O <=> Acetate + L-Ornithine (R00669, EC 3.5.1.16). Catalysed by acetylornithine deacetylase: argE (SSARUM_004642).

[Leucine biosynthesis, 2-oxoisovalerate => 2-oxoisocaproate (module M00432, complete in this genome)]
Step 1: 3-Methyl-2-oxobutanoic acid + Acetyl-CoA => alpha-Isopropylmalate. alpha-Isopropylmalate + CoA <=> Acetyl-CoA + 3-Methyl-2-oxobutanoic acid + H2O (R01213, EC 2.3.3.13). Catalysed by 2-isopropylmalate synthase: leuA (SSARUM_000674), leuA (SSARUM_001802).
Step 2: alpha-Isopropylmalate => (2R,3S)-3-Isopropylmalate. alpha-Isopropylmalate <=> 2-Isopropylmaleate + H2O (R03968, EC 4.2.1.33). Catalysed by 3-isopropylmalate/(R)-2-methylmalate dehydratase large subunit: leuC (SSARUM_000672); 3-isopropylmalate/(R)-2-methylmalate dehydratase small subunit: leuD (SSARUM_000671). Then: (2R,3S)-3-Isopropylmalate <=> 2-Isopropylmaleate + H2O (R04001, EC 4.2.1.33). Catalysed by 3-isopropylmalate/(R)-2-methylmalate dehydratase large subunit: leuC; 3-isopropylmalate/(R)-2-methylmalate dehydratase small subunit: leuD.
Step 3: (2R,3S)-3-Isopropylmalate => 4-Methyl-2-oxopentanoate. (2R,3S)-3-Isopropylmalate + NAD+ <=> (2S)-2-Isopropyl-3-oxosuccinate + NADH + H+ (R04426, EC 1.1.1.85). Catalysed by 3-isopropylmalate dehydrogenase: leuB (SSARUM_000673). Then: 4-Methyl-2-oxopentanoate + CO2 <=> (2S)-2-Isopropyl-3-oxosuccinate (R01652). Non-enzymatic.

[Pyruvate oxidation, pyruvate => acetyl-CoA (module M00307, complete in this genome)]
Step 1: Pyruvate + Thiamin diphosphate => 2-(alpha-Hydroxyethyl)thiamine diphosphate. Pyruvate + Thiamin diphosphate <=> 2-(alpha-Hydroxyethyl)thiamine diphosphate + CO2 (R00014, EC 1.2.4.1, 2.2.1.6). Catalysed by pyruvate dehydrogenase E1 component: aceE (SSARUM_004008); acetolactate synthase I/II/III large subunit: ilvB, ilvI, alsS, SSARUM_003956, ilvG; acetolactate synthase I/III small subunit: ilvN; acetolactate synthase II small subunit: ilvM.
Step 2: 2-(alpha-Hydroxyethyl)thiamine diphosphate + Enzyme N6-(lipoyl)lysine <=> [Dihydrolipoyllysine-residue acetyltransferase] S-acetyldihydrolipoyllysine + Thiamin diphosphate (R03270, EC 1.2.4.1). Catalysed by pyruvate dehydrogenase E1 component: aceE.
Step 3: [Dihydrolipoyllysine-residue acetyltransferase] S-acetyldihydrolipoyllysine => Acetyl-CoA + Enzyme N6-(dihydrolipoyl)lysine. Acetyl-CoA + Enzyme N6-(dihydrolipoyl)lysine <=> CoA + [Dihydrolipoyllysine-residue acetyltransferase] S-acetyldihydrolipoyllysine (R02569, EC 2.3.1.12). Catalysed by pyruvate dehydrogenase E2 component (dihydrolipoyllysine-residue acetyltransferase): aceF (SSARUM_004007).
* Alternative to steps 1-3: Pyruvate => Acetyl-CoA. Pyruvate + CoA + NAD+ <=> Acetyl-CoA + CO2 + NADH + H+ (R00209, EC 1.2.1.104). Catalysed by pyruvate dehydrogenase E1 component: aceE; dihydrolipoyl dehydrogenase: lpdA (SSARUM_004006), SSARUM_004636; pyruvate dehydrogenase E2 component (dihydrolipoyllysine-residue acetyltransferase): aceF. Alternatively: 2 Reduced ferredoxin + Acetyl-CoA + CO2 + 2 H+ <=> 2 Oxidized ferredoxin + Pyruvate + CoA (R01196, EC 1.2.7.1). Catalysed by pyruvate-ferredoxin/flavodoxin oxidoreductase: nifJ (SSARUM_002507). Alternatively: Pyruvate + CoA + Oxidized flavodoxin <=> Acetyl-CoA + CO2 + Reduced flavodoxin (R10866, EC 1.2.8.1). Catalysed by pyruvate-ferredoxin/flavodoxin oxidoreductase: nifJ.
Step 4: Enzyme N6-(dihydrolipoyl)lysine => Enzyme N6-(lipoyl)lysine. Enzyme N6-(dihydrolipoyl)lysine + NAD+ <=> Enzyme N6-(lipoyl)lysine + NADH + H+ (R07618, EC 1.8.1.4). Catalysed by dihydrolipoyl dehydrogenase: lpdA, SSARUM_004636.

[Ectoine biosynthesis, aspartate => ectoine (module M00033, partly present)]
Step 1: L-Aspartate => 4-Phospho-L-aspartate. ATP + L-Aspartate <=> ADP + 4-Phospho-L-aspartate (R00480, EC 2.7.2.4). Catalysed by aspartate kinase: lysC (SSARUM_004342).
Step 2: 4-Phospho-L-aspartate => L-Aspartate 4-semialdehyde. L-Aspartate 4-semialdehyde + Orthophosphate + NADP+ <=> 4-Phospho-L-aspartate + NADPH + H+ (R02291, EC 1.2.1.11). Catalysed by aspartate-semialdehyde dehydrogenase: asd (SSARUM_004514).
Step 3: L-Aspartate 4-semialdehyde => L-2,4-Diaminobutanoate. L-Glutamate + L-Aspartate 4-semialdehyde <=> 2-Oxoglutarate + L-2,4-Diaminobutanoate (R06977, EC 2.6.1.76). Catalysed by diaminobutyrate-2-oxoglutarate transaminase: SSARUM_002340.
Step 4: L-2,4-Diaminobutanoate => N(gamma)-Acetyldiaminobutyrate. Reaction R06978.
Step 5: N(gamma)-Acetyldiaminobutyrate => Ectoine. Reaction R06979.

[Isoleucine biosynthesis, pyruvate => 2-oxobutanoate (module M00535, partly present)]
Step 1: Pyruvate => (R)-2-Methylmalate. Reaction R07399.
Step 2: (R)-2-Methylmalate => 2-Methylmaleate. (R)-2-Methylmalate <=> 2-Methylmaleate + H2O (R03896, EC 4.2.1.35). Catalysed by 3-isopropylmalate/(R)-2-methylmalate dehydratase large subunit: leuC; 3-isopropylmalate/(R)-2-methylmalate dehydratase small subunit: leuD.
Step 3: 2-Methylmaleate => D-erythro-3-Methylmalate. 2-Methylmaleate + H2O <=> D-erythro-3-Methylmalate (R03898, EC 4.2.1.35). Catalysed by 3-isopropylmalate/(R)-2-methylmalate dehydratase large subunit: leuC; 3-isopropylmalate/(R)-2-methylmalate dehydratase small subunit: leuD.
Step 4: D-erythro-3-Methylmalate => 2-Oxobutanoate. 2-Oxobutanoate + CO2 + NADH + H+ <=> D-erythro-3-Methylmalate + NAD+ (R00994, EC 1.1.1.85). Catalysed by 3-isopropylmalate dehydrogenase: leuB.

[Further reactions]
* 2-Oxoglutarate <=> L-Glutamate. L-Alanine + 2-Oxoglutarate <=> Pyruvate + L-Glutamate (R00258, EC 2.6.1.2). Catalysed by alanine-synthesizing transaminase: SSARUM_003284.
* Links 2-Oxoglutarate + L-Phenylalanine and L-Glutamate + Phenylpyruvate. L-Phenylalanine + 2-Oxoglutarate <=> Phenylpyruvate + L-Glutamate (R00694, EC 2.6.1.1). Catalysed by aspartate aminotransferase: SSARUM_001681.
* Links 2-Oxoglutarate + L-Tyrosine and L-Glutamate + 3-(4-Hydroxyphenyl)pyruvate. L-Tyrosine + 2-Oxoglutarate <=> 3-(4-Hydroxyphenyl)pyruvate + L-Glutamate (R00734, EC 2.6.1.1). Catalysed by aspartate aminotransferase: SSARUM_001681.
* 2-Oxoglutarate => Succinyl-CoA. 2-Oxoglutarate + CoA + NAD+ <=> Succinyl-CoA + CO2 + NADH + H+ (R08549, EC 1.2.1.105). Catalysed by 2-oxoglutarate dehydrogenase E1 component: sucA (SSARUM_001174); dihydrolipoyl dehydrogenase: lpdA, SSARUM_004636; 2-oxoglutarate dehydrogenase E2 component (dihydrolipoamide succinyltransferase): odhB (SSARUM_001175).
* 2-Oxoadipate => Glutaryl-CoA. 2-Oxoadipate + CoA + NAD+ <=> Glutaryl-CoA + CO2 + NADH + H+ (R01933, EC 1.2.1.-). Catalysed by dihydrolipoyl dehydrogenase: lpdA, SSARUM_004636; 2-oxoglutarate dehydrogenase E2 component (dihydrolipoamide succinyltransferase): odhB.
* (S)-2-Acetolactate => (R)-Acetoin. (S)-2-Acetolactate <=> (R)-Acetoin + CO2 (R02948, EC 4.1.1.5). Catalysed by acetolactate decarboxylase: budA (SSARUM_003422).
* 3-Methyl-2-oxobutanoic acid => 2-Methylpropanoyl-CoA. 3-Methyl-2-oxobutanoic acid + CoA + NAD+ <=> 2-Methylpropanoyl-CoA + CO2 + NADH + H+ (R01210, EC 1.2.1.25). Catalysed by dihydrolipoyl dehydrogenase: lpdA, SSARUM_004636.
* 2-Oxobutanoate <=> (S)-2-Aminobutanoate. (S)-2-Aminobutanoate + 2-Oxoglutarate <=> 2-Oxobutanoate + L-Glutamate (R10991, EC 2.6.1.42). Catalysed by branched-chain amino acid aminotransferase: SSARUM_004613.
* (S)-3-Methyl-2-oxopentanoic acid => (S)-2-Methylbutanoyl-CoA. (S)-3-Methyl-2-oxopentanoic acid + CoA + NAD+ <=> (S)-2-Methylbutanoyl-CoA + CO2 + NADH + H+ (R03171, EC 1.2.1.25). Catalysed by dihydrolipoyl dehydrogenase: lpdA, SSARUM_004636.
* Oxaloacetate <=> L-Aspartate. L-Aspartate + 2-Oxoglutarate <=> Oxaloacetate + L-Glutamate (R00355, EC 2.6.1.1). Catalysed by aspartate aminotransferase: SSARUM_001681.
* alpha-Isopropylmalate => (2R,3S)-3-Isopropylmalate. (2R,3S)-3-Isopropylmalate <=> alpha-Isopropylmalate (R10170, EC 4.2.1.33). Catalysed by 3-isopropylmalate/(R)-2-methylmalate dehydratase large subunit: leuC; 3-isopropylmalate/(R)-2-methylmalate dehydratase small subunit: leuD.
* (2R,3S)-3-Isopropylmalate => 4-Methyl-2-oxopentanoate. (2R,3S)-3-Isopropylmalate + NAD+ <=> 4-Methyl-2-oxopentanoate + CO2 + NADH + H+ (R10052, EC 1.1.1.85). Catalysed by 3-isopropylmalate dehydrogenase: leuB.
* 4-Methyl-2-oxopentanoate <=> L-Leucine. L-Leucine + 2-Oxoglutarate <=> 4-Methyl-2-oxopentanoate + L-Glutamate (R01090, EC 2.6.1.42). Catalysed by branched-chain amino acid aminotransferase: SSARUM_004613.
* 4-Methyl-2-oxopentanoate => 3-Methylbutanoyl-CoA. 4-Methyl-2-oxopentanoate + CoA + NAD+ <=> 3-Methylbutanoyl-CoA + CO2 + NADH + H+ (R01651, EC 1.2.1.25). Catalysed by dihydrolipoyl dehydrogenase: lpdA, SSARUM_004636.
* 2-(2'-Methylthio)ethylmalic acid <=> 3-(2'-Methylthio)ethylmalic acid (R08620, EC 4.2.1.170). Catalysed by 3-isopropylmalate/(R)-2-methylmalate dehydratase large subunit: leuC.
* Links 2-Oxo-5-methylthiopentanoic acid and Homomethionine. 2-Oxo-5-methylthiopentanoic acid + L-Amino acid <=> Homomethionine + 2-Oxo acid (R08622, EC 2.6.1.-). Catalysed by branched-chain amino acid aminotransferase: SSARUM_004613.
* 2-(3'-Methylthio)propylmalic acid <=> 3-(3'-Methylthio)propylmalic acid (R08624, EC 4.2.1.170). Catalysed by 3-isopropylmalate/(R)-2-methylmalate dehydratase large subunit: leuC.
* Links 2-Oxo-6-methylthiohexanoic acid and Dihomomethionine. 2-Oxo-6-methylthiohexanoic acid + L-Amino acid <=> Dihomomethionine + 2-Oxo acid (R08626, EC 2.6.1.-). Catalysed by branched-chain amino acid aminotransferase: SSARUM_004613.
* 2-(4'-Methylthio)butylmalic acid <=> 3-(4'-Methylthio)butylmalic acid (R08628, EC 4.2.1.170). Catalysed by 3-isopropylmalate/(R)-2-methylmalate dehydratase large subunit: leuC.
* 2-(5'-Methylthio)pentylmalic acid <=> 3-(5'-Methylthio)pentylmalic acid (R08634, EC 4.2.1.170). Catalysed by 3-isopropylmalate/(R)-2-methylmalate dehydratase large subunit: leuC.
* 2-(6'-Methylthio)hexylmalic acid <=> 3-(6'-Methylthio)hexylmalic acid (R08641, EC 4.2.1.170). Catalysed by 3-isopropylmalate/(R)-2-methylmalate dehydratase large subunit: leuC.
* 2-(7'-Methylthio)heptylmalic acid <=> 3-(7'-Methylthio)heptylmalic acid (R08645, EC 4.2.1.170). Catalysed by 3-isopropylmalate/(R)-2-methylmalate dehydratase large subunit: leuC.

[Modules complete in this genome]
* Valine/isoleucine biosynthesis, pyruvate => valine / 2-oxobutanoate => isoleucine (M00019)
* Ornithine biosynthesis, glutamate => ornithine (M00028)
* Citrate cycle, first carbon oxidation, oxaloacetate => 2-oxoglutarate (M00010)
* Citrate cycle, second carbon oxidation, 2-oxoglutarate => oxaloacetate (M00011)
* Leucine biosynthesis, 2-oxoisovalerate => 2-oxoisocaproate (M00432)
* Pyruvate oxidation, pyruvate => acetyl-CoA (M00307)
